Fischerella-sp-NIES-3754 (paromita98/RECONSTRUCTION-OF-GENOME-SCALE-METABOLIC-MODEL): peptido-conjugates in tissue regeneration biosynthesis
Organism: an organism or community that the file does not name
12 reactions and 1 gene.

- H2O + GSH => L-Glutamate + Cys-Gly in the cytosol. glutathione gamma-glutamylaminopeptidase (EC 3.4.19.13), encoded by NZ_AP017305_1_1025985_1024255. KEGG R00494; MetaNetX MNXR100136.
- H2O + Leukotriene C4 <=> L-Glutamate + LTD4 in the cytosol. leukotriene-C4 hydrolase (EC 2.3.2.2), encoded by NZ_AP017305_1_1025985_1024255. KEGG R09875; MetaNetX MNXR113275.
- L-Glutamate + L-3-Cyanoalanine <=> H2O + gamma-Glutamyl-beta-cyanoalanine in the cytosol. (5-Glutamyl)-peptide:amino-acid 5-glutamyltransferase (EC 2.3.2.2), encoded by NZ_AP017305_1_1025985_1024255. KEGG R03970; MetaNetX MNXR105361.
- H+ + L-Glutamate + L-3-Cyanoalanine => H2O + CO2 + gamma-Glutamyl-3-aminopropiononitrile in the cytosol. gamma-glutamyltranspeptidase family protein (EC 2.3.2.2), encoded by NZ_AP017305_1_1025985_1024255.
- L-Glutamate + 3-Aminopropiononitrile <=> H2O + gamma-Glutamyl-3-aminopropiononitrile in the cytosol. gamma-Glutamyl-beta-aminopropiononitrile amidohydrolase (EC 2.3.2.2), encoded by NZ_AP017305_1_1025985_1024255. KEGG R03971; MetaNetX MNXR108560.
- Leukotriene C4 + Amino acid <=> LTD4 + 5-L-Glutamyl amino acid in the cytosol. (5-Glutamyl)-peptide:amino-acid 5-glutamyltransferase (EC 2.3.2.2), encoded by NZ_AP017305_1_1025985_1024255. KEGG R03867; MetaNetX MNXR108487.
- H+ + (5-L-Glutamyl)-peptide + Amino acid <=> Peptide + 5-L-Glutamyl amino acid in the cytosol. (5-L-glutamyl)-peptide:amino-acid 5-glutamyltransferase (EC 2.3.2.2), encoded by NZ_AP017305_1_1025985_1024255. KEGG R04159; MetaNetX MNXR108697.
- H+ + Taurine + (5-L-Glutamyl)-peptide <=> 5-Glutamyl-taurine + Peptide in the cytosol. (5-L-glutamyl)-peptide:taurine 5-glutamyltransferase (EC 2.3.2.2), encoded by NZ_AP017305_1_1025985_1024255. KEGG R01687; MetaNetX MNXR107121.
- H+ + (5-L-Glutamyl)-peptide + Se-Methylselenocysteine <=> Peptide + 5-L-Glutamyl-Se-methylselenocysteine in the cytosol. (5-L-glutamyl)-peptide:Se-Methylselenocysteine 5-glutamyltransferase (EC 2.3.2.2), encoded by NZ_AP017305_1_1025985_1024255. KEGG R04935; MetaNetX MNXR109232.
- GSH + L-Amino acid <=> Cys-Gly + (5-L-Glutamyl)-L-amino acid in the cytosol. glutathione:L-amino-acid 5-glutamyltransferase (EC 2.3.2.2), encoded by NZ_AP017305_1_1025985_1024255. KEGG R01262; MetaNetX MNXR106892.
- H2O + R-S-Glutathione => L-Glutamate + R-S-Alanylglycine in the cytosol. gamma-glutamyltranspeptidase family protein (EC 2.3.2.2), encoded by NZ_AP017305_1_1025985_1024255.
- H2O + H+ + R-S-Glutathione => L-Glutamate + R-S-Cysteinylglycine in the cytosol. (5-Glutamyl)-peptide:amino-acid 5-glutamyltransferase (EC 2.3.2.2), encoded by NZ_AP017305_1_1025985_1024255. KEGG R03916; MetaNetX MNXR108524.